GCA_006742065.1 (dienerlab/2026_strain_course), a genome-scale metabolic model of an organism or community that the file does not name: subsystems with one or two reactions (part 3 of 3)

1. 2-Hydroxymuconate semialdehyde:NAD+ 6-oxidoreductase, EC 1.2.1.85
   H2O + NAD + 2-Hydroxymuconic semialdehyde <=> 2 H+ + NADH + 2-Hydroxymuconate  (cytosol)
   Genes: AP019716_1_2358
Subsystem: catechol degradation to 2-hydroxypentadienoate II

1. 2-Hydroxymuconate semialdehyde:NAD+ 6-oxidoreductase, EC 1.2.1.85
   H2O + NAD + 2-Hydroxymuconic semialdehyde <=> 2 H+ + NADH + 2-Hydroxymuconate  (cytosol)
   Genes: AP019716_1_2358
Subsystem: protocatechuate degradation III (para-cleavage pathway)

1. 2-Hydroxymuconate semialdehyde:NAD+ 6-oxidoreductase, EC 1.2.1.85
   H2O + NAD + 2-Hydroxymuconic semialdehyde <=> 2 H+ + NADH + 2-Hydroxymuconate  (cytosol)
   Genes: AP019716_1_2358
Subsystem: 4-amino-3-hydroxybenzoate degradation

1. 2-Hydroxymuconate semialdehyde:NAD+ 6-oxidoreductase, EC 1.2.1.85
   H2O + NAD + 2-Hydroxymuconic semialdehyde <=> 2 H+ + NADH + 2-Hydroxymuconate  (cytosol)
   Genes: AP019716_1_2358
Subsystem: 2,3-dihydroxybenzoate degradation

1. Hg:NADP+ oxidoreductase, EC 1.16.1.1
   H+ + NADPH + Hg2+ => NADP + Hg  (cytosol)
   Genes: AP019716_1_1462
Subsystem: phenylmercury acetate degradation

1. salicylaldehyde:NAD+ oxidoreductase, EC 1.2.1.65
   H2O + NAD + Salicylaldehyde <=> 2 H+ + NADH + SALC  (cytosol)
   Genes: AP019716_1_2358
Subsystem: naphthalene degradation (aerobic)

1. salicylaldehyde:NAD+ oxidoreductase, EC 1.2.1.65
   H2O + NAD + Salicylaldehyde <=> 2 H+ + NADH + SALC  (cytosol)
   Genes: AP019716_1_2358
Subsystem: carbaryl degradation

1. (R,R)-Butane-2,3-diol:NAD+ oxidoreductase, EC 1.1.1.4
   NAD + BDOH <=> H+ + NADH + ACTN  (cytosol)
   Genes: AP019716_1_2815
Subsystem: (R,R)-butanediol biosynthesis

1. (R,R)-Butane-2,3-diol:NAD+ oxidoreductase, EC 1.1.1.4
   NAD + BDOH <=> H+ + NADH + ACTN  (cytosol)
   Genes: AP019716_1_2815
Subsystem: (R,R)-butanediol degradation

1. 3-Hydroxypropionyl-CoA hydro-lyase, EC 4.2.1.116
   3-Hydroxypropanoyl-CoA <=> H2O + Acrylyl-CoA  (cytosol)
   Genes: AP019716_1_317
Subsystem: acrylate degradation II

1. 3-Dehydroquinate hydro-lyase, EC 4.2.1.10
   5-Dehydroquinate => H2O + 3-Dehydroshikimate  (cytosol)
   Genes: AP019716_1_2997
Subsystem: gallate biosynthesis

1. 3-Dehydroquinate hydro-lyase, EC 4.2.1.10
   5-Dehydroquinate => H2O + 3-Dehydroshikimate  (cytosol)
   Genes: AP019716_1_2997
Subsystem: quinate degradation I

1. 7,8-Diaminononanoate:carbon-dioxide cyclo-ligase, EC 6.3.3.3
   CO2 + ATP + 7-8-Diaminononanoate => Phosphate + 3 H+ + ADP + Dethiobiotin  (cytosol)
   Genes: AP019716_1_3406
Subsystem: biotin biosynthesis from 8-amino-7-oxononanoate II

1. 7,8-Diaminononanoate:carbon-dioxide cyclo-ligase, EC 6.3.3.3
   CO2 + ATP + 7-8-Diaminononanoate => Phosphate + 3 H+ + ADP + Dethiobiotin  (cytosol)
   Genes: AP019716_1_3406
Subsystem: biotin biosynthesis from 8-amino-7-oxononanoate III

1. S-Adenosyl-L-methionine:8-amino-7-oxononanoate aminotransferase, EC 2.6.1.62
   S-Adenosyl-L-methionine + 8-Amino-7-oxononanoate <=> 7-8-Diaminononanoate + S-Adenosyl-4-methylthio-2-oxobutanoate  (cytosol)
   Genes: AP019716_1_3407 or AP019717_1_249
2. 7,8-Diaminononanoate:carbon-dioxide cyclo-ligase, EC 6.3.3.3
   CO2 + ATP + 7-8-Diaminononanoate => Phosphate + 3 H+ + ADP + Dethiobiotin  (cytosol)
   Genes: AP019716_1_3406
Subsystem: biotin biosynthesis from 8-amino-7-oxononanoate I

1. 2-methyl-4-amino-5-hydroxymethylpyrimidine-diphosphate:4-methyl-5-(2-phosphoethyl)-thiazole 2-methyl-4-aminopyridine-5-methenyltransferase, EC 2.5.1.3
   4-Methyl-5--2-phosphoethyl-thiazole + 4-Amino-2-methyl-5-diphosphomethylpyrimidine => PPi + Thiamine phosphate  (cytosol)
   Genes: AP019716_1_2915
2. thiamine-phosphate diphosphorylase, EC 2.5.1.3
   H+ + 4-Amino-2-methyl-5-diphosphomethylpyrimidine + 2-(2-Carboxy-4-methylthiazol-5-yl)ethyl phosphate => PPi + CO2 + Thiamine phosphate  (cytosol)
   Genes: AP019716_1_2915
Subsystem: thiamine diphosphate biosynthesis II (Bacillus)

1. 2-methyl-4-amino-5-hydroxymethylpyrimidine-diphosphate:4-methyl-5-(2-phosphoethyl)-thiazole 2-methyl-4-aminopyridine-5-methenyltransferase, EC 2.5.1.3
   4-Methyl-5--2-phosphoethyl-thiazole + 4-Amino-2-methyl-5-diphosphomethylpyrimidine => PPi + Thiamine phosphate  (cytosol)
   Genes: AP019716_1_2915
2. thiamine-phosphate diphosphorylase, EC 2.5.1.3
   H+ + 4-Amino-2-methyl-5-diphosphomethylpyrimidine + 2-(2-Carboxy-4-methylthiazol-5-yl)ethyl phosphate => PPi + CO2 + Thiamine phosphate  (cytosol)
   Genes: AP019716_1_2915
Subsystem: thiamine diphosphate biosynthesis I (E. coli)

1. L-ribulose-5-phosphate 3-epimerase, EC 5.1.3.22
   L-ribulose-5-phosphate <=> L-Xylulose 5-phosphate  (cytosol)
   Genes: AP019716_1_894
2. L-ribulose-5-phosphate 4-epimerase, EC 5.1.3.4
   L-ribulose-5-phosphate <=> D-Xylulose5-phosphate  (cytosol)
   Genes: AP019716_1_2897 or AP019716_1_893
Subsystem: L-lyxose degradation

1. L-ribulose-5-phosphate 3-epimerase, EC 5.1.3.22
   L-ribulose-5-phosphate <=> L-Xylulose 5-phosphate  (cytosol)
   Genes: AP019716_1_894
2. L-ribulose-5-phosphate 4-epimerase, EC 5.1.3.4
   L-ribulose-5-phosphate <=> D-Xylulose5-phosphate  (cytosol)
   Genes: AP019716_1_2897 or AP019716_1_893
Subsystem: L-ascorbate degradation II (bacterial, aerobic)

1. L-glutamate 5-semialdehyde dehydratase (spontaneous)
   L-Glutamate5-semialdehyde => H2O + H+ + 1-Pyrroline-5-carboxylate  (cytosol)
2. proline oxidase, EC 1.5.1.2
   L-Proline + Ubiquinone-8 => H+ + 1-Pyrroline-5-carboxylate + Ubiquinol-8  (cytosol)
   Genes: AP019716_1_3504
Subsystem: L-proline degradation I

1. L-glutamate 5-semialdehyde dehydratase (spontaneous)
   L-Glutamate5-semialdehyde => H2O + H+ + 1-Pyrroline-5-carboxylate  (cytosol)
Subsystem: ethylene biosynthesis II (microbes)

1. L-glutamate 5-semialdehyde dehydratase (spontaneous)
   L-Glutamate5-semialdehyde => H2O + H+ + 1-Pyrroline-5-carboxylate  (cytosol)
Subsystem: indolmycin biosynthesis

1. Guanosine 3'-diphosphate 5'-triphosphate 5'-phosphohydrolase, EC 3.6.1.40
   H2O + Guanosine 5'-triphosphate,3'-diphosphate => Phosphate + H+ + Guanosine 3',5'-bis(diphosphate)  (cytosol)
Subsystem: polyphosphate metabolism

1. ATP:4-amino-5-hydroxymethyl-2-methylpyrimidine 5-phosphotransferase, EC 2.7.1.49
   ATP + Toxopyrimidine => H+ + ADP + 4-Amino-5-phosphomethyl-2-methylpyrimidine  (cytosol)
   Genes: AP019716_1_2918
2. ATP:4-amino-2-methyl-5-phosphomethylpyrimidine phosphotransferase, EC 2.7.4.7
   H+ + ATP + 4-Amino-5-phosphomethyl-2-methylpyrimidine <=> ADP + 4-Amino-2-methyl-5-diphosphomethylpyrimidine  (cytosol)
   Genes: AP019716_1_2918
Subsystem: hydroxymethylpyrimidine salvage

1. ATP:selenide, water phosphotransferase, EC 2.7.9.3
   H2O + ATP + Selenide <=> Phosphate + 2 H+ + AMP + Selenophosphate  (cytosol)
   Genes: AP019716_1_1615
2. L-Serine:tRNA(Ser) ligase (AMP-forming), EC 6.1.1.11
   ATP + L-Serine + tRNA(Ser) <=> PPi + 2 H+ + AMP + L-Seryl-tRNA(Ser)  (cytosol)
   Genes: AP019716_1_12
Subsystem: L-selenocysteine biosynthesis I (bacteria)

1. 2-Aminomuconate semialdehyde:NAD+ 6-oxidoreductase, EC 1.2.1.32
   H2O + NAD + 2-Aminomuconate semialdehyde <=> 3 H+ + NADH + o-Aminomuconate  (cytosol)
   Genes: AP019716_1_2358
2. 2-hydroxy-5-methyl-cis,cis-muconic semialdehyde:NAD+ 6-oxidoreductase, EC 1.2.1.32
   H2O + NAD + 2-Hydroxy-5-methyl-cis,cis-muconic semialdehyde <=> 2 H+ + NADH + 2-Hydroxy-5-methyl-cis,cis-muconate  (cytosol)
   Genes: AP019716_1_2358
Subsystem: 4-nitrotoluene degradation II

1. 2-Aminomuconate semialdehyde:NAD+ 6-oxidoreductase, EC 1.2.1.32
   H2O + NAD + 2-Aminomuconate semialdehyde <=> 3 H+ + NADH + o-Aminomuconate  (cytosol)
   Genes: AP019716_1_2358
2. 2-hydroxy-5-methyl-cis,cis-muconic semialdehyde:NAD+ 6-oxidoreductase, EC 1.2.1.32
   H2O + NAD + 2-Hydroxy-5-methyl-cis,cis-muconic semialdehyde <=> 2 H+ + NADH + 2-Hydroxy-5-methyl-cis,cis-muconate  (cytosol)
   Genes: AP019716_1_2358
Subsystem: 4-chloronitrobenzene degradation

1. 2-Aminomuconate semialdehyde:NAD+ 6-oxidoreductase, EC 1.2.1.32
   H2O + NAD + 2-Aminomuconate semialdehyde <=> 3 H+ + NADH + o-Aminomuconate  (cytosol)
   Genes: AP019716_1_2358
2. 2-hydroxy-5-methyl-cis,cis-muconic semialdehyde:NAD+ 6-oxidoreductase, EC 1.2.1.32
   H2O + NAD + 2-Hydroxy-5-methyl-cis,cis-muconic semialdehyde <=> 2 H+ + NADH + 2-Hydroxy-5-methyl-cis,cis-muconate  (cytosol)
   Genes: AP019716_1_2358
Subsystem: 2-amino-3-carboxymuconate semialdehyde degradation to 2-hydroxypentadienoate

1. 2-Aminomuconate semialdehyde:NAD+ 6-oxidoreductase, EC 1.2.1.32
   H2O + NAD + 2-Aminomuconate semialdehyde <=> 3 H+ + NADH + o-Aminomuconate  (cytosol)
   Genes: AP019716_1_2358
2. 2-hydroxy-5-methyl-cis,cis-muconic semialdehyde:NAD+ 6-oxidoreductase, EC 1.2.1.32
   H2O + NAD + 2-Hydroxy-5-methyl-cis,cis-muconic semialdehyde <=> 2 H+ + NADH + 2-Hydroxy-5-methyl-cis,cis-muconate  (cytosol)
   Genes: AP019716_1_2358
Subsystem: 2-aminophenol degradation

1. Perillyl-alcohol:NAD+ oxidoreductase, EC 1.1.1.144
   NAD + Perillyl alcohol <=> H+ + NADH + Perillaldehyde  (cytosol)
   Genes: AP019716_1_3424
Subsystem: limonene degradation III (to perillate)

1. (2-Aminoethyl)phosphonate:pyruvate aminotransferase, EC 2.6.1.37
   Pyruvate + Ciliatine <=> L-Alanine + Phosphonoacetaldehyde  (cytosol)
   Genes: AP019716_1_2832 or AP019716_1_3069
Subsystem: 2-aminoethylphosphonate degradation II

1. 3-Phosphoserine:2-oxoglutarate aminotransferase, EC 2.6.1.52
   2-Oxoglutarate + phosphoserine <=> L-Glutamate + 3-Phosphonooxypyruvate  (cytosol)
   Genes: AP019716_1_3383
2. O-Phospho-4-hydroxy-L-threonine:2-oxoglutarate aminotransferase, EC 2.6.1.52
   2-Oxoglutarate + 4-(Phosphonooxy)-threonine <=> L-Glutamate + 2-Oxo-3-hydroxy-4-phosphobutanoate  (cytosol)
   Genes: AP019716_1_3383
Subsystem: L-serine biosynthesis I

1. N2-succinyl-L-ornithine:2-oxoglutarate 5-aminotransferase, EC 2.6.1.81
   2-Oxoglutarate + N2-Succinyl-L-ornithine <=> L-Glutamate + N-Succinyl-L-glutamate 5-semialdehyde  (cytosol)
   Genes: AP019716_1_2213 or AP019716_1_2215 or AP019716_1_2949
Subsystem: L-arginine degradation II (AST pathway)

1. (2S,3R)-3-Hydroxybutane-1,2,3-tricarboxylate hydro-lyase, EC 4.2.1.99
   Methylisocitrate <=> H2O + cis-2-Methylaconitate  (cytosol)
   Genes: AP019716_1_87
Subsystem: 2-methylcitrate cycle II

1. (2S,3R)-3-Hydroxybutane-1,2,3-tricarboxylate hydro-lyase, EC 4.2.1.99
   Methylisocitrate <=> H2O + cis-2-Methylaconitate  (cytosol)
   Genes: AP019716_1_87
Subsystem: 2-methylcitrate cycle I

1. 3-Ketolactose galactohydrolase, EC 3.2.1.23
   H2O + 3-Ketolactose => beta-D-Glucose + 3-Keto-beta-D-galactose  (cytosol)
   Genes: AP019716_1_1071 or AP019716_1_2844 or AP019716_1_2849 or AP019716_1_2964 or AP019716_1_3088 or AP019716_1_3094 or AP019716_1_3105 or AP019716_1_3109 or AP019716_1_3469 or AP019717_1_135 or AP019717_1_175 or AP019717_1_57
Subsystem: lactose degradation II

1. 6-Oxohexanoate:NADP oxidoreductase, EC 1.2.1.4
   H2O + NADP + 6-Oxohexanoate <=> 2 H+ + NADPH + Adipate  (cytosol)
   Genes: AP019716_1_2358
Subsystem: cyclohexanol degradation

1. 6-Oxohexanoate:NADP oxidoreductase, EC 1.2.1.4
   H2O + NADP + 6-Oxohexanoate <=> 2 H+ + NADPH + Adipate  (cytosol)
   Genes: AP019716_1_2358
Subsystem: nylon-6 oligomer degradation

1. 4-(hydroxymethyl)benzenesulfonate:NAD+ oxidoreductase, EC 1.1.1.257
   NAD + 4-Sulfobenzyl alcohol <=> H+ + NADH + 4-Sulfobenzaldehyde  (cytosol)
   Genes: AP019716_1_2358
2. 4-formylbenzenesulfonate:NAD+ oxidoreductase, EC 1.2.1.62
   H2O + NAD + 4-Sulfobenzaldehyde <=> 2 H+ + NADH + 4-Sulfobenzoate  (cytosol)
   Genes: AP019716_1_2358
Subsystem: 4-toluenesulfonate degradation I

1. Methylmalonyl-CoA carboxy-lyase, EC 4.1.1.9
   Methylmalonyl-CoA => CO2 + Propionyl-CoA  (cytosol)
   Genes: AP019716_1_2529
2. methylmalonyl-CoA carboxy-lyase, EC 4.1.1.9
   H+ + L-methylmalonyl-CoA => CO2 + Propionyl-CoA  (cytosol)
   Genes: AP019716_1_2529
Subsystem: conversion of succinate to propanoate

1. rxn03762, EC 2.5.1.66
   L-Arginine + Glyceraldehyde3-phosphate => Phosphate + H+ + L-N2-(2-Carboxyethyl)arginine  (cytosol)
   Genes: AP019716_1_1838
Subsystem: clavulanate biosynthesis

1. 4-amino-4-deoxychorismate pyruvate-lyase, EC 4.1.3.38
   ADC => H+ + Pyruvate + ABEE  (cytosol)
   Genes: AP019716_1_2653 or AP019716_1_2654
Subsystem: 4-aminobenzoate biosynthesis II

1. rxn03864, EC 1.1.1.-
   NAD + 2-Hydroxycyclohexane-1-carboxyl-CoA <=> H+ + NADH + 2-Oxocyclohexane-1-carbonyl-CoA  (cytosol)
   Genes: AP019716_1_1949 or AP019716_1_2530
2. dicarboxylate 3oxoacyl-coa thiolase (c7:0), EC 2.3.1.-
   CoA + 3-Ketopimelyl-CoA <=> Acetyl-CoA + Glutaryl-CoA  (cytosol)
   Genes: AP019716_1_414
Subsystem: benzoyl-CoA degradation III (anaerobic)

1. dicarboxylate 3oxoacyl-coa thiolase (c7:0), EC 2.3.1.-
   CoA + 3-Ketopimelyl-CoA <=> Acetyl-CoA + Glutaryl-CoA  (cytosol)
   Genes: AP019716_1_414
Subsystem: benzoyl-CoA degradation II (anaerobic)

1. Benzylsuccinate fumarate-lyase, EC 4.1.99.11
   Fumarate + Toluol => Benzylsuccinate  (cytosol)
   Genes: AP019717_1_441 or AP019717_1_470
Subsystem: toluene degradation to benzoyl-CoA (anaerobic)

1. galactarate hydro-lyase (5-dehydro-4-deoxy-D-glucarate-forming), EC 4.2.1.42
   D-Mucic acid => H2O + 5-Dehydro-4-deoxy-D-glucarate  (cytosol)
   Genes: AP019716_1_1530
2. ATP:(R)-glycerate 2-phosphotransferase, EC 2.7.1.165
   ATP + Glycerate => H+ + ADP + 2-Phospho-D-glycerate  (cytosol)
   Genes: AP019716_1_1915
Subsystem: D-galactarate degradation I

1. taurine:pyruvate aminotransferase, EC 2.6.1.77
   Pyruvate + Taurine <=> L-Alanine + Sulfoacetaldehyde  (cytosol)
   Genes: AP019716_1_3402 or AP019717_1_249
Subsystem: taurine degradation I

1. vanillin:NAD oxidoreductase, EC 1.2.1.67
   H2O + NAD + Vanillin => 2 H+ + NADH + Vanillate  (cytosol)
   Genes: AP019716_1_2358
2. Vanillin: NAD oxidoreductase (34dhbald), EC 1.2.1.67
   H2O + NAD + Protocatechualdehyde <=> H+ + NADH + Protocatechuate  (cytosol)
   Genes: AP019716_1_2358
Subsystem: 4-coumarate degradation (anaerobic)

1. vanillin:NAD oxidoreductase, EC 1.2.1.67
   H2O + NAD + Vanillin => 2 H+ + NADH + Vanillate  (cytosol)
   Genes: AP019716_1_2358
2. Vanillin: NAD oxidoreductase (34dhbald), EC 1.2.1.67
   H2O + NAD + Protocatechualdehyde <=> H+ + NADH + Protocatechuate  (cytosol)
   Genes: AP019716_1_2358
Subsystem: 4-coumarate degradation (aerobic)

1. vanillin:NAD oxidoreductase, EC 1.2.1.67
   H2O + NAD + Vanillin => 2 H+ + NADH + Vanillate  (cytosol)
   Genes: AP019716_1_2358
2. Vanillin: NAD oxidoreductase (34dhbald), EC 1.2.1.67
   H2O + NAD + Protocatechualdehyde <=> H+ + NADH + Protocatechuate  (cytosol)
   Genes: AP019716_1_2358
Subsystem: trans-caffeate degradation (aerobic)

1. mycothiol:NAD+ oxidoreductase, EC 1.8.1.15
   NAD + 2 Mycothiol <=> H+ + NADH + Mycothione  (cytosol)
   Genes: AP019716_1_1462
2. mycothiol:NADP+ oxidoreductase, EC 1.8.1.15
   NADP + 2 Mycothiol <=> H+ + NADPH + Mycothione  (cytosol)
   Genes: AP019716_1_1462
Subsystem: mycothiol oxidation

1. (R)-2-phospho-3-sulfolactate phosphohydrolase, EC 3.1.3.71
   H2O + (2R)-Phosphosulfolactate => Phosphate + (2R)-3-Sulfolactate  (cytosol)
   Genes: AP019716_1_50
Subsystem: coenzyme M biosynthesis I

1. adenosylcobyric acid:(R)-1-aminopropan-2-yl phosphate ligase, EC 6.3.1.10
   ATP + Adenosylcobyric acid + (R)-1-Aminopropan-2-yl phosphate => Phosphate + H+ + ADP + Adenosyl cobinamide phosphate  (cytosol)
   Genes: AP019716_1_928
2. adenosylcobyric acid:(R)-1-aminopropan-2-ol ligase (ADP-forming), EC 6.3.1.10
   ATP + 1-Aminopropan-2-ol + Adenosylcobyric acid => Phosphate + H+ + ADP + Adenosyl cobinamide  (cytosol)
   Genes: AP019716_1_928
Subsystem: adenosylcobinamideGDP salvage from cobinamide II

1. L-threonine-O-3-phosphate carboxy-lyase, EC 4.1.1.81
   H+ + L-Threonine phosphate => CO2 + (R)-1-Aminopropan-2-yl phosphate  (cytosol)
   Genes: AP019716_1_929
Subsystem: aminopropanol phosphate biosynthesis I

1. rxn04782, EC 4.2.1.155
   H+ + 3-Oxopropanoate => CO2 + Acetaldehyde  (cytosol)
   Genes: AP019716_1_317
Subsystem: methylthiopropanoate degradation I (cleavage)

1. L-2,4-diaminobutyrate:2-oxoglutarate 4-aminotransferase, EC 2.6.1.76
   L-Glutamate + L-Aspartate4-semialdehyde <=> 2-Oxoglutarate + L-2,4-Diaminobutyrate  (cytosol)
   Genes: AP019716_1_2215
Subsystem: pyoverdine I biosynthesis

1. L-2,4-diaminobutyrate:2-oxoglutarate 4-aminotransferase, EC 2.6.1.76
   L-Glutamate + L-Aspartate4-semialdehyde <=> 2-Oxoglutarate + L-2,4-Diaminobutyrate  (cytosol)
   Genes: AP019716_1_2215
Subsystem: rhizobactin 1021 biosynthesis

1. L-2,4-diaminobutyrate:2-oxoglutarate 4-aminotransferase, EC 2.6.1.76
   L-Glutamate + L-Aspartate4-semialdehyde <=> 2-Oxoglutarate + L-2,4-Diaminobutyrate  (cytosol)
   Genes: AP019716_1_2215
Subsystem: ectoine degradation

1. L-2,4-diaminobutyrate:2-oxoglutarate 4-aminotransferase, EC 2.6.1.76
   L-Glutamate + L-Aspartate4-semialdehyde <=> 2-Oxoglutarate + L-2,4-Diaminobutyrate  (cytosol)
   Genes: AP019716_1_2215
Subsystem: baumannoferrin biosynthesis

1. gamma-glutamyl-gamma aminobutyric acid dehydrogenase, EC 1.2.1.99
   H2O + NADP + gamma-glutamyl-gamma-butyraldehyde => 2 H+ + NADPH + gamma-Glutamyl-GABA  (cytosol)
   Genes: AP019716_1_2358
Subsystem: putrescine degradation II

1. Pyridoxal 5-phosphate synthase, EC 4.3.3.6
   L-Glutamine + Glyceraldehyde3-phosphate + D-Ribulose5-phosphate => 3 H2O + Phosphate + H+ + L-Glutamate + Pyridoxal phosphate  (cytosol)
   Genes: AP019716_1_3467 and AP019716_1_3468
Subsystem: pyridoxal 5'-phosphate biosynthesis II

1. Acetyl-CoA carbon-dioxide ligase, EC 2.1.3.15
   Acetyl-CoA + carboxybiotin => Malonyl-CoA + BIOT  (cytosol)
   Genes: AP019716_1_2524 and AP019716_1_2525
2. Acetyl-CoA:carbon-dioxide ligase (ADP-forming), EC 2.1.3.15
   Acetyl-CoA + Carboxybiotin-carboxyl-carrier protein => Malonyl-CoA + Holo-[carboxylase]  (cytosol)
   Genes: AP019716_1_2524 and AP019716_1_2525
Subsystem: candicidin biosynthesis

1. Malonyl-CoA:[acyl-carrier-protein] S-malonyltransferase, EC 2.3.1.85, 2.3.1.86
   Malonyl-CoA + ACP => CoA + Malonyl-acyl-carrierprotein-  (cytosol)
   Genes: AP019716_1_2530 or AP019716_1_2531 or AP019716_1_594
Subsystem: bryostatin biosynthesis

1. Malonyl-CoA:[acyl-carrier-protein] S-malonyltransferase, EC 2.3.1.85, 2.3.1.86
   Malonyl-CoA + ACP => CoA + Malonyl-acyl-carrierprotein-  (cytosol)
   Genes: AP019716_1_2530 or AP019716_1_2531 or AP019716_1_594
Subsystem: pederin biosynthesis

1. Malonyl-CoA:[acyl-carrier-protein] S-malonyltransferase, EC 2.3.1.85, 2.3.1.86
   Malonyl-CoA + ACP => CoA + Malonyl-acyl-carrierprotein-  (cytosol)
   Genes: AP019716_1_2530 or AP019716_1_2531 or AP019716_1_594
Subsystem: PWY-8438

1. Malonyl-CoA:[acyl-carrier-protein] S-malonyltransferase, EC 2.3.1.85, 2.3.1.86
   Malonyl-CoA + ACP => CoA + Malonyl-acyl-carrierprotein-  (cytosol)
   Genes: AP019716_1_2530 or AP019716_1_2531 or AP019716_1_594
Subsystem: mycobactin biosynthesis

1. arsenite transporter via uniport
   Arsenite [cytosol] <=> Arsenite [extracellular space]
Subsystem: arsenate detoxification III

1. L-Glutamate:ferredoxin oxidoreductase (transaminating), EC 1.4.7.1
   2 H+ + 2-Oxoglutarate + L-Glutamine + 2 Reducedferredoxin => 2 L-Glutamate + 2 Oxidizedferredoxin  (cytosol)
   Genes: AP019716_1_2731
Subsystem: L-glutamate biosynthesis V

1. pyruvate ferredoxin oxidoreductase, EC 1.2.7.1
   H+ + CO2 + Acetyl-CoA + 2 Reducedferredoxin <=> Pyruvate + CoA + 2 Oxidizedferredoxin  (cytosol)
Subsystem: PYR-ACCOA-FROX

1. (3R)-3-Hydroxyacyl-CoA:NADP+ oxidoreductase, EC 1.1.1.36
   NADP + (R)-3-Hydroxyacyl-CoA <=> H+ + NADPH + 3-Oxoacyl-CoA  (cytosol)
   Genes: AP019716_1_1531
Subsystem: very long chain fatty acid biosynthesis I

1. tRNA-guanine:queuine tRNA-ribosyltransferase, EC 2.4.2.29
   Base Q + tRNA guanine <=> H+ + Guanine + tRNA queuine  (cytosol)
   Genes: AP019716_1_1226
Subsystem: queuosine biosynthesis

1. tRNA-guanine:queuine tRNA-ribosyltransferase, EC 2.4.2.29
   Base Q + tRNA guanine <=> H+ + Guanine + tRNA queuine  (cytosol)
   Genes: AP019716_1_1226
Subsystem: queuosine biosynthesis II (queuine salvage)

1. tRNA-guanine:queuine tRNA-ribosyltransferase, EC 2.4.2.29
   Base Q + tRNA guanine <=> H+ + Guanine + tRNA queuine  (cytosol)
   Genes: AP019716_1_1226
Subsystem: queuosine biosynthesis III (queuosine salvage)

1. Reduced flavodoxin:dinitrogen oxidoreductase (ATP-hydrolysing), EC 1.19.6.1
   16 H2O + 16 ATP + N2 + 4 Reduced flavodoxin => 16 Phosphate + 18 H+ + 2 NH3 + 16 ADP + H2 + 4 Oxidized flavodoxin  (cytosol)
   Genes: (AP019717_1_421 or AP019717_1_423) and (AP019717_1_422 or AP019717_1_424)
2. L-alanyl-gamma-glutamate epimerase, EC 1.19.6.1
   L-alanine-D-glutamate <=> L-alanine-L-glutamate  (cytosol)
   Genes: (AP019717_1_421 or AP019717_1_423) and (AP019717_1_422 or AP019717_1_424)
Subsystem: nitrogen fixation II (flavodoxin)

1. rxn07474, EC 2.6.1.92, 2.6.1.87
   L-Glutamate + UDP-L-Ara4O <=> 2-Oxoglutarate + UDP-L-Ara4N  (cytosol)
   Genes: AP019716_1_1045 or AP019716_1_3327 or AP019717_1_595
2. Proline dehydrogenase, EC 2.6.1.92, 2.6.1.87
   FAD + L-Proline => FADH2 + 1-Pyrroline-5-carboxylate  (cytosol)
   Genes: AP019716_1_1045 or AP019716_1_3327 or AP019717_1_595
Subsystem: polymyxin resistance

1. rxn07875, EC 1.2.1.86
   H2O + NAD + Geranial <=> 2 H+ + NADH + Geranic acid  (cytosol)
   Genes: AP019716_1_2358
Subsystem: beta myrcene degradation

1. ATP:(R)-glycerate 2-phosphotransferase, EC 2.7.1.165
   ATP + Glycerate => H+ + ADP + 2-Phospho-D-glycerate  (cytosol)
   Genes: AP019716_1_1915
Subsystem: D-glucarate degradation I

1. 2-O-(6-phospho-alpha-D-mannosyl)-D-glycerate 6-phosphomannohydrolase, EC 3.2.1.170
   H2O + 2(alpha-D-Mannosyl-6-phosphate)-D-glycerate => H+ + D-mannose-6-phosphate + Glycerate  (cytosol)
   Genes: AP019717_1_474
2. ATP:(R)-glycerate 2-phosphotransferase, EC 2.7.1.165
   ATP + Glycerate => H+ + ADP + 2-Phospho-D-glycerate  (cytosol)
   Genes: AP019716_1_1915
Subsystem: 2-O-alpha-mannosyl-D-glycerate degradation

1. beta-ketoacyl-ACP synthase (2), EC 2.3.1.180
   H+ + Acetyl-CoA + Malonyl-acyl-carrierprotein- => CO2 + CoA + Acetoacetyl-ACP  (cytosol)
   Genes: AP019716_1_2534
Subsystem: creatinine degradation III

1. malonyl-[acyl-carrier-protein] carboxy-lyase, EC 2.3.1.-, 2.3.1.41, 4.1.1.-
   H+ + Malonyl-acyl-carrierprotein- => CO2 + Acetyl-ACP  (cytosol)
Subsystem: malonate degradation I (biotin-independent)

1. pyruvic (cytochrome b1) dehydrogenase, EC 1.2.5.1
   H2O + Pyruvate + Ubiquinone-8 => CO2 + Acetate + Ubiquinol-8  (cytosol)
   Genes: AP019716_1_244
Subsystem: pyruvate to cytochrome bo oxidase electron transfer

1. pyruvic (cytochrome b1) dehydrogenase, EC 1.2.5.1
   H2O + Pyruvate + Ubiquinone-8 => CO2 + Acetate + Ubiquinol-8  (cytosol)
   Genes: AP019716_1_244
Subsystem: pyruvate to cytochrome bd oxidase electron transfer

1. malolactic enzyme, EC 4.1.1.101
   H+ + L-Malate => CO2 + L-Lactate  (cytosol)
   Genes: AP019716_1_3501
Subsystem: L-malate degradation I

1. AMP,sulfite:acceptor oxidoreductase (adenosine-5'-phosphosulfate-forming), EC 1.8.99.2
   APS + FADH2 => 2 H+ + AMP + FAD + Sulfite  (cytosol)
   Genes: AP019716_1_2113
Subsystem: sulfite oxidation II

1. (R)-4'-Phosphopantothenate:L-cysteine ligase, EC 6.3.2.5
   ATP + L-Cysteine + 4-phosphopantothenate => PPi + 2 H+ + AMP + (R)-4'-Phosphopantothenoyl-L-cysteine  (cytosol)
   Genes: AP019716_1_2471
Subsystem: taurine biosynthesis II

1. proline oxidase, EC 1.5.1.2
   L-Proline + Ubiquinone-8 => H+ + 1-Pyrroline-5-carboxylate + Ubiquinol-8  (cytosol)
   Genes: AP019716_1_3504
Subsystem: (5R)-carbapenem carboxylate biosynthesis

1. proline oxidase, EC 1.5.1.2
   L-Proline + Ubiquinone-8 => H+ + 1-Pyrroline-5-carboxylate + Ubiquinol-8  (cytosol)
   Genes: AP019716_1_3504
Subsystem: proline to cytochrome bo oxidase electron transfer

1. 2-dehydro-L-idonate:NADP+ 5-oxidoreductase, EC 1.1.1.346
   NADP + L-Sorbosonate <=> H+ + NADPH + 2,5-diketo-D-gluconate  (cytosol)
   Genes: AP019717_1_21 or AP019717_1_272
Subsystem: L-ascorbate biosynthesis VI (engineered pathway)

1. L-methionine:2-oxo-acid aminotransferase, EC 2.6.1.88
   L-Methionine + 2-Oxo acid <=> H+ + 4-methylthio 2-oxobutyrate + L-Amino acid  (cytosol)
   Genes: AP019716_1_1568 or AP019716_1_1581
Subsystem: dimethylsulfoniopropanoate biosynthesis III (algae and phytoplankton)

1. L-methionine:2-oxo-acid aminotransferase, EC 2.6.1.88
   L-Methionine + 2-Oxo acid <=> H+ + 4-methylthio 2-oxobutyrate + L-Amino acid  (cytosol)
   Genes: AP019716_1_1568 or AP019716_1_1581
Subsystem: ethylene biosynthesis III (microbes)

1. 3-hydroxypropionate:NADP+ oxidoreductase, EC 1.1.1.298
   H+ + NADPH + 3-Oxopropanoate => NADP + Hydracrylic acid  (cytosol)
   Genes: AP019716_1_3401
Subsystem: uracil degradation III

1. electron bifurcating hydrogenase (NAD, ferredoxin), EC 1.12.1.4
   3 H+ + NADH + 2 Reducedferredoxin => NAD + 2 Oxidizedferredoxin + 2 H2  (cytosol)
   Genes: AP019716_1_1597
Subsystem: hydrogen production I

1. ADP-dependent NAD(P)H-hydrate dehydratase, EC 4.2.1.136
   ADP + (6S)-6-beta-Hydroxy-1,4,5,6-tetrahydronicotinamide-adenine dinucleotide 2'-phosphate => Phosphate + 3 H+ + AMP + NADPH  (cytosol)
   Genes: AP019716_1_3317
2. ADP-dependent NAD(P)H-hydrate dehydratase, EC 4.2.1.136
   ADP + (6S)-6-beta-Hydroxy-1,4,5,6-tetrahydronicotinamide-adenine dinucleotide => Phosphate + 2 H+ + NADH + AMP  (cytosol)
   Genes: AP019716_1_3317
Subsystem: NADH repair (prokaryotes)

1. ADP-dependent NAD(P)H-hydrate dehydratase, EC 4.2.1.136
   ADP + (6S)-6-beta-Hydroxy-1,4,5,6-tetrahydronicotinamide-adenine dinucleotide 2'-phosphate => Phosphate + 3 H+ + AMP + NADPH  (cytosol)
   Genes: AP019716_1_3317
2. ADP-dependent NAD(P)H-hydrate dehydratase, EC 4.2.1.136
   ADP + (6S)-6-beta-Hydroxy-1,4,5,6-tetrahydronicotinamide-adenine dinucleotide => Phosphate + 2 H+ + NADH + AMP  (cytosol)
   Genes: AP019716_1_3317
Subsystem: NADPH repair (prokaryotes)

1. RXN-9787, EC 2.8.1.7
   L-Cysteine + a [ThiI sulfur-carrier protein]-L-cysteine => L-Alanine + a ThiI persulfide  (cytosol)
   Genes: AP019716_1_1032 or AP019716_1_2517
2. RXN-9788, EC 2.8.1.7
   2 Reducedferredoxin + a ThiI persulfide + Adenylated-ThiS-Proteins => AMP + 2 Oxidizedferredoxin + a [ThiI sulfur-carrier protein]-L-cysteine + C-terminal Gly-NH-CH(2)-C(O)SH residue  (cytosol)
   Genes: AP019716_1_1032 or AP019716_1_2517
Subsystem: [2Fe-2S] iron-sulfur cluster biosynthesis

1. RXN-9787, EC 2.8.1.7
   L-Cysteine + a [ThiI sulfur-carrier protein]-L-cysteine => L-Alanine + a ThiI persulfide  (cytosol)
   Genes: AP019716_1_1032 or AP019716_1_2517
2. RXN-9788, EC 2.8.1.7
   2 Reducedferredoxin + a ThiI persulfide + Adenylated-ThiS-Proteins => AMP + 2 Oxidizedferredoxin + a [ThiI sulfur-carrier protein]-L-cysteine + C-terminal Gly-NH-CH(2)-C(O)SH residue  (cytosol)
   Genes: AP019716_1_1032 or AP019716_1_2517
Subsystem: tRNA-uridine 2-thiolation and selenation (bacteria)

1. RXN-9787, EC 2.8.1.7
   L-Cysteine + a [ThiI sulfur-carrier protein]-L-cysteine => L-Alanine + a ThiI persulfide  (cytosol)
   Genes: AP019716_1_1032 or AP019716_1_2517
2. RXN-9788, EC 2.8.1.7
   2 Reducedferredoxin + a ThiI persulfide + Adenylated-ThiS-Proteins => AMP + 2 Oxidizedferredoxin + a [ThiI sulfur-carrier protein]-L-cysteine + C-terminal Gly-NH-CH(2)-C(O)SH residue  (cytosol)
   Genes: AP019716_1_1032 or AP019716_1_2517
Subsystem: bis(guanylyl molybdopterin) cofactor sulfurylation

1. RXN-9787, EC 2.8.1.7
   L-Cysteine + a [ThiI sulfur-carrier protein]-L-cysteine => L-Alanine + a ThiI persulfide  (cytosol)
   Genes: AP019716_1_1032 or AP019716_1_2517
2. RXN-9788, EC 2.8.1.7
   2 Reducedferredoxin + a ThiI persulfide + Adenylated-ThiS-Proteins => AMP + 2 Oxidizedferredoxin + a [ThiI sulfur-carrier protein]-L-cysteine + C-terminal Gly-NH-CH(2)-C(O)SH residue  (cytosol)
   Genes: AP019716_1_1032 or AP019716_1_2517
Subsystem: cytidylyl molybdenum cofactor sulfurylation

1. RXN-9787, EC 2.8.1.7
   L-Cysteine + a [ThiI sulfur-carrier protein]-L-cysteine => L-Alanine + a ThiI persulfide  (cytosol)
   Genes: AP019716_1_1032 or AP019716_1_2517
2. RXN-9788, EC 2.8.1.7
   2 Reducedferredoxin + a ThiI persulfide + Adenylated-ThiS-Proteins => AMP + 2 Oxidizedferredoxin + a [ThiI sulfur-carrier protein]-L-cysteine + C-terminal Gly-NH-CH(2)-C(O)SH residue  (cytosol)
   Genes: AP019716_1_1032 or AP019716_1_2517
Subsystem: L-alanine biosynthesis III

1. TRANS-RXNAVI-26732.ce.brachyexp.NYSTOSE_NYSTOSE
   H2O [cytosol] + ATP [cytosol] + (2,1-beta-D-fructan) [extracellular space] => Phosphate [cytosol] + H+ [cytosol] + ADP [cytosol] + (2,1-beta-D-fructan) [cytosol]
   Genes: AP019716_1_3379
Subsystem: INULIN-DEGRADATION

1. choline trimethylamine-lyase (acetaldehyde-forming), EC 4.3.99.4
   Choline => Acetaldehyde + (CH3)3N  (cytosol)
   Genes: AP019717_1_441 or AP019717_1_470
Subsystem: choline degradation III

1. 5-hydroxybenzimidazole synthase, EC 4.1.99.23
   NADH + S-Adenosyl-L-methionine + AIR => Phosphate + H+ + NH3 + NAD + L-Methionine + Formate + 5-hydroxybenzimidazole + 5'-Deoxyadenosine  (cytosol)
   Genes: AP019716_1_2917
Subsystem: 5,6-dimethylbenzimidazole biosynthesis II (anaerobic)

1. 5-hydroxybenzimidazole synthase, EC 4.1.99.23
   NADH + S-Adenosyl-L-methionine + AIR => Phosphate + H+ + NH3 + NAD + L-Methionine + Formate + 5-hydroxybenzimidazole + 5'-Deoxyadenosine  (cytosol)
   Genes: AP019716_1_2917
Subsystem: PWY-8095

1. 5-hydroxybenzimidazole synthase, EC 4.1.99.23
   NADH + S-Adenosyl-L-methionine + AIR => Phosphate + H+ + NH3 + NAD + L-Methionine + Formate + 5-hydroxybenzimidazole + 5'-Deoxyadenosine  (cytosol)
   Genes: AP019716_1_2917
Subsystem: PWY-8096

1. 5-hydroxybenzimidazole synthase, EC 4.1.99.23
   NADH + S-Adenosyl-L-methionine + AIR => Phosphate + H+ + NH3 + NAD + L-Methionine + Formate + 5-hydroxybenzimidazole + 5'-Deoxyadenosine  (cytosol)
   Genes: AP019716_1_2917
Subsystem: PWY-8097

1. sulfofructosephosphate aldolase, EC 4.1.2.57
   6-deoxy-1-O-phosphonato-6-sulfonato-D-fructofuranose => Glycerone-phosphate + 2-Hydroxy-3-oxopropane-1-sulfonate  (cytosol)
   Genes: AP019716_1_266 or AP019716_1_366
Subsystem: sulfoquinovose degradation I

1. sulfofructosephosphate aldolase, EC 4.1.2.57
   6-deoxy-1-O-phosphonato-6-sulfonato-D-fructofuranose => Glycerone-phosphate + 2-Hydroxy-3-oxopropane-1-sulfonate  (cytosol)
   Genes: AP019716_1_266 or AP019716_1_366
Subsystem: sulfoquinovose degradation VI

1. 2-iminopropanoate deaminase, EC 3.5.99.10
   H2O + 2-iminiopropanoate => Pyruvate + NH3  (cytosol)
Subsystem: PWY-8431

1. 2-iminopropanoate deaminase, EC 3.5.99.10
   H2O + 2-iminiopropanoate => Pyruvate + NH3  (cytosol)
Subsystem: D-serine degradation

1. 2-iminopropanoate deaminase, EC 3.5.99.10
   H2O + 2-iminiopropanoate => Pyruvate + NH3  (cytosol)
Subsystem: L-tryptophan degradation II (via pyruvate)

1. Coupled NADP reduction via ferredoxin and NADH (Nfn), EC 1.6.1.4
   H+ + NADH + 2 NADP + 2 Reducedferredoxin => NAD + 2 NADPH + 2 Oxidizedferredoxin  (cytosol)
   Genes: AP019716_1_2814 or AP019716_1_2827 or AP019716_1_3421
Subsystem: NADP-RED-FD-NADH

1. LDH-Etf complex (electron bifurcating), EC 1.1.1.436
   2 NAD + L-Lactate + 2 Reducedferredoxin => Pyruvate + 2 NADH + 2 Oxidizedferredoxin  (cytosol)
   Genes: (AP019716_1_1585 or AP019716_1_2098 or AP019716_1_294) and AP019716_1_292 and (AP019716_1_293 or AP019716_1_320)
2. LDH-Etf complex (electron bifurcating), EC 1.1.1.436
   2 NAD + D-Lactate + 2 Reducedferredoxin => Pyruvate + 2 NADH + 2 Oxidizedferredoxin  (cytosol)
   Genes: (AP019716_1_1585 or AP019716_1_2098 or AP019716_1_294) and AP019716_1_292 and (AP019716_1_293 or AP019716_1_320)
Subsystem: LDH-ETF-PWY

1. Extracellular xylooligosaccharide degradation, EC 3.2.1.37
   9 H2O + Xylan-b-1-4-e0 => 10 Xylose  (extracellular space)
   Genes: AP019716_1_1071 or AP019716_1_2964 or AP019716_1_3088 or AP019716_1_3094 or AP019716_1_3105 or AP019716_1_3109 or AP019716_1_3469 or AP019717_1_175 or AP019717_1_379 or AP019717_1_486 or AP019717_1_57
Subsystem: (1,4)-beta-D-xylan degradation

1. debranching enzyme, glycogen α-1,6-glucanohydrolase, EC 3.2.1.68
   H2O + Glycogen => Maltose + Amylotriose  (extracellular space)
   Genes: AP019716_1_1993
Subsystem: trehalose biosynthesis V

1. dissimilatory sufite reductase
   3 H+ + NADH + Sulfite + [DsrC]-dithiol-c0 => 3 H2O + NAD + [DsrC]-trisulfide-c0  (cytosol)
   Genes: (AP019716_1_1242 or AP019717_1_278) and (AP019716_1_1243 or AP019717_1_277)
Subsystem: sulfur oxidation IV (intracellular sulfur)

1. Indoleacetate decarboxylase, EC 4.1.1.115
   H+ + Indoleacetate => CO2 + Skatole  (cytosol)
   Genes: AP019717_1_441 or AP019717_1_470
Subsystem: SKATOLE-PWY-GS